NAD metabolism in an organism or community that the file does not name
Subsystem of universal_model (complicatedZ/CGP), a genome-scale metabolic model of an organism or community that the file does not name. It holds 36 reactions and 36 genes.

1. L-aspartate oxidase, EC 1.4.3.16
   L-aspartate + H2O + O2 → Hydrogen peroxide + Ammonium + Oxaloacetate  (cytosol)
   Genes: g.2555.peg.2052

2. L-aspartate oxidase, EC 1.4.3.16
   L-aspartate + O2 → Hydrogen peroxide + H+ + Iminoaspartate  (cytosol)
   Genes: 591001.3.957.peg

3. quinolinate synthase, EC 4.1.99.-
   Dihydroxyacetone phosphate + Iminoaspartate → 2 H2O + phosphate + quinolinate(2-)  (cytosol)
   Genes: 591001.3.956.peg

4. Nicotinate-Nucleotide Diphosphorylase (Carboxylating), EC 2.4.2.19
   2 H+ + 5-Phospho-alpha-D-ribose 1-diphosphate + quinolinate(2-) → CO2 + Nicotinate D-ribonucleotide + Diphosphate  (cytosol)
   Genes: 591001.3.958.peg

5. Nicotinate-Nucleotide Adenylyltransferase, EC 2.7.7.1, 2.7.7.18
   ATP + H+ + Nicotinate D-ribonucleotide → Deamino-NAD+ + Diphosphate  (cytosol)
   Genes: 591001.3.149.peg

6. NAD synthase (nh3), EC 6.3.1.5, 6.3.5.1
   ATP + Deamino-NAD+ + Ammonium → AMP + H+ + NAD+ + Diphosphate  (cytosol)
   Genes: 591001.3.1517.peg

7. NAD Synthase (Glutamine-Hydrolysing), EC 6.3.5.1
   ATP + Deamino-NAD+ + L-glutamine + H2O → AMP + L-glutamate + H+ + NAD+ + Diphosphate  (cytosol)
   Genes: g.2555.peg.28

8. Deamino-NAD+ Nucleotidohydrolase, EC 3.6.1.9
   Deamino-NAD+ + H2O ⇌ AMP + 2 H+ + Nicotinate D-ribonucleotide  (cytosol)
   Genes: WP_019660211.1

9. Nicotinate-nucleotide dimethylbenzimidazole phosphoribosyltransferase, EC 2.4.2.21
   5,6-Dimethylbenzimidazole + Nicotinate D-ribonucleotide → N1-(5-Phospho-alpha-D-ribosyl)-5,6-dimethylbenzimidazole + H+ + Nicotinate  (cytosol)

10. NAPRTase, EC 2.4.2.11
   H+ + Nicotinate + 5-Phospho-alpha-D-ribose 1-diphosphate → Nicotinate D-ribonucleotide + Diphosphate  (cytosol)
   Genes: g.2555.peg.1758

11. Nicotinate D-Ribonucleotide Phosphohydrolase, EC 3.1.3.-, 3.1.3.5
   H2O + Nicotinate D-ribonucleotide → Nicotinate D-ribonucleoside + phosphate  (cytosol)
   Genes: g.2555.peg.1693

12. nucleotide phosphatase, EC 2.4.2.1
   H+ + Nicotinate + alpha-D-Ribose 1-phosphate ⇌ Nicotinate D-ribonucleoside + phosphate  (cytosol)
   Genes: DJ41_RS10820

13. Nicotinate D-Ribonucleoside Kinase, EC 2.7.1.173
   ATP + Nicotinate D-ribonucleoside → ADP + H+ + Nicotinate D-ribonucleotide  (cytosol)

14. Nicotinamide-D-Ribonucleotide Amidohydrolase, EC 3.5.1.42
   H2O + NMN ⇌ Ammonium + Nicotinate D-ribonucleotide  (cytosol)
   Genes: g.23271.CDS.77

15. Nicotinate D-Ribonucleotide:Pyrophosphate Phosphoribosyltransferase, EC 2.4.2.11
   Nicotinate D-ribonucleotide + Diphosphate ⇌ H+ + Nicotinate + 5-Phospho-alpha-D-ribose 1-diphosphate  (cytosol)

16. nicotinic acid mononucleotide pyrophosphorylase, EC 6.3.4.21
   ATP + H2O + Nicotinate + 5-Phospho-alpha-D-ribose 1-diphosphate → ADP + Nicotinate D-ribonucleotide + phosphate + Diphosphate  (cytosol)
   Genes: BQ2674_RS04145

17. Nucleotide Phosphatase, EC 2.4.2.1
   H+ + Nicotinate + alpha-D-Ribose 1-phosphate → Nicotinate D-ribonucleoside + phosphate  (cytosol)
   Genes: (521000.6.peg.2144 and 521000.6.peg.2148) or (521000.6.peg.2148 and 521000.6.peg.3840)

18. Nicotinamide Ribotide (NMN) Synthetase, EC 2.4.2.12
   H+ + Nicotinamide + 5-Phospho-alpha-D-ribose 1-diphosphate → NMN + Diphosphate  (cytosol)
   Genes: DJ41_RS18335

19. nicotinamide-nucleotide adenylyltransferase, EC 2.7.7.1, 2.7.7.18
   ATP + H+ + NMN → NAD+ + Diphosphate  (cytosol)
   Genes: g.2555.peg.888

20. NMN phosphatase, EC 3.1.3.2
   ADP + H+ + NMN → ATP + N-Ribosylnicotinamide  (cytosol)
   Genes: g.2555.peg.487

21. Purine-Nucleoside Phosphorylase, EC 2.4.2.-, 2.4.2.1
   phosphate + N-Ribosylnicotinamide ⇌ H+ + Nicotinamide + alpha-D-Ribose 1-phosphate  (cytosol)
   Genes: DJ41_RS10820

22. nicotinamidase, EC 3.5.1.19
   H2O + Nicotinamide → Nicotinate + Ammonium  (cytosol)
   Genes: g.2555.peg.986

23. L-aspartate oxidase, EC 1.4.3.16
   L-aspartate + FMN → Reduced FMN + H+ + Iminoaspartate  (cytosol)
   Genes: 591001.3.peg.957

24. NAD Kinase, EC 2.7.1.23
   ATP + NAD+ → ADP + H+ + NADP+  (cytosol)
   Genes: g.2555.peg.1517

25. NAD kinase (dTTP), EC 2.7.1.23
   dTTP + NAD+ → dTDP + H+ + NADP+  (cytosol)
   Genes: g.2555.peg.1517

26. L-aspartate oxidase, EC 1.4.3.16
   L-aspartate + Fumarate → H+ + Iminoaspartate + Succinate  (cytosol)

27. NAD(P) transhydrogenase (B-specific), EC 1.6.1.1
   NAD+ + NADPH ⇌ NADH + NADP+  (cytosol)
   Genes: DJ41_RS15280 or (DJ41_RS07175 or DJ41_RS07180) or DJ41_RS07170

28. L-aspartate oxidase, EC 1.4.3.16
   L-aspartate + NAD+ → 2 H+ + Iminoaspartate + NADH  (cytosol)
   Genes: WP_004639789.1

29. L-aspartate:nad[c]P+ oxidoreductase (deaminating), EC 1.4.1.21
   L-aspartate + NADP+ → 2 H+ + Iminoaspartate + NADPH  (cytosol)
   Genes: WP_004639789.1

30. NADP phosphatase, EC 3.1.3.-, 3.1.3.1, 3.1.3.2
   H2O + NADP+ → NAD+ + phosphate  (cytosol)
   Genes: WP_042874260.1

31. NAD(P) transhydrogenase, EC 1.6.1.1
   2 H+ [extracellular space] + NADH [cytosol] + NADP+ [cytosol] → 2 H+ [cytosol] + NAD+ [cytosol] + NADPH [cytosol]
   Genes: 367928.17.peg.779 and (367928.17.peg.777 or 367928.17.peg.778)

32. Aldehyde:Oxygen Oxidoreductase, EC 1.2.3.1
   H2O + O2 + 1-methylnicotinamide → Hydrogen peroxide + H+ + N1-Methyl-4-Pyridone-5-Carboxamide  (cytosol)
   Genes: WP_003434362.1 or WP_009897245.1 or WP_003435106.1

33. Aldehyde:Oxygen Oxidoreductase, EC 1.2.3.1
   H2O + O2 + 1-methylnicotinamide → Hydrogen peroxide + H+ + N1-Methyl-2-Pyridone-5-Carboxamide  (cytosol)
   Genes: WP_003435106.1 or WP_009897245.1 or WP_003434362.1

34. NADH peroxidase
   Hydrogen peroxide + H+ + NADH → 2 H2O + NAD+  (cytosol)
   Genes: Clostridium_clostridioforme_YL32__.RAST.CDS.2507

35. NAD diphosphatase, EC 3.6.1.22, 3.6.1.9
   H2O + NAD+ → AMP + 2 H+ + NMN  (cytosol)
   Genes: BN3282_RS00430

36. NAD Nucleosidase, EC 3.2.2.5, 3.2.2.6, 3.5.1.-
   H2O + NAD+ → ADPribose + H+ + Nicotinamide  (cytosol)